AGORA 1.03 Clostridium innocuum 2959: Vitamin B6 metabolism
Organism: Clostridium innocuum 2959
7 reactions and 16 genes.

- D-Erythrose 4-phosphate + H2O + NAD+ <-> 4-Phospho-D-erythronate + 2 H+ + NADH in the cytosol. Erythrose 4-phosphate dehydrogenase (EC 1.2.1.72), encoded by 999413.4.peg.298.
- 4-Phospho-D-erythronate + NAD+ <-> H+ + NADH + 2-Oxo-3-hydroxy-4-phosphobutanoate in the cytosol. Erythronate 4-phosphate (4per) dehydrogenase (EC 1.1.1.290), encoded by 999413.4.peg.1212 or 999413.4.peg.1226 or 999413.4.peg.1662 or 999413.4.peg.1676 or 999413.4.peg.1679 or 999413.4.peg.1681 or 999413.4.peg.1690 or 999413.4.peg.2408 or 999413.4.peg.382 or 999413.4.peg.3898 or 999413.4.peg.4616 or 999413.4.peg.529.
- L-glutamate(1-) + 2-Oxo-3-hydroxy-4-phosphobutanoate <-> 2-Oxoglutarate + O-Phospho-4-hydroxy-L-threonine in the cytosol. O-Phospho-4-hydroxy-L-threonine:2-oxoglutarate aminotransferase (EC 2.6.1.52), encoded by 999413.4.peg.3897.
- H2O + O-Phospho-4-hydroxy-L-threonine -> 4-Hydroxy-L-threonine + phosphate in the cytosol. 4-Hydroxy-L-threonine synthase (EC 4.2.3, 4.2.3.1), encoded by g.32468.CDS.2884.
- ATP + Pyridoxamine -> ADP + H+ + Pyridoxamine 5-phosphate in the cytosol. Pyridoxamine Kinase (EC 2.7.1.35), encoded by g.32468.CDS.2463.
- ATP + Pyridoxal -> ADP + H+ + Pyridoxal 5-phosphate in the cytosol. Pyridoxal Kinase (EC 2.7.1.35), encoded by g.32468.CDS.2463.
- ATP + Pyridoxine -> ADP + H+ + Pyridoxine 5-phosphate in the cytosol. Pyridoxine Kinase (EC 2.7.1.35), encoded by g.32468.CDS.2463.

Genes: g.32468.CDS.2884, 999413.4.peg.298, 999413.4.peg.3897, 999413.4.peg.1212, 999413.4.peg.1226, 999413.4.peg.1662, 999413.4.peg.1676, 999413.4.peg.1679, 999413.4.peg.1681, 999413.4.peg.1690, 999413.4.peg.2408, 999413.4.peg.382, 999413.4.peg.3898, 999413.4.peg.4616, 999413.4.peg.529, g.32468.CDS.2463